EMBL GEMs Prevotella dentasini JCM 15908: Reactions with no subsystem
Organism: Prevotella dentasini JCM 15908
12 reactions and 6 genes.

1. 3 hydroxyacyl CoA dehydratase  3 hydroxydodecanoyl CoA (ECOAH5_2)
   (S)-3-Hydroxydodecanoyl-CoA ⇌ H2O + Trans Dodec 2 enoyl CoA  (cytosol)

2. Glutathione peroxidase (GTHPe_1)
   Oxidized glutathione + 2 H2O ⇌ 2 Reduced glutathione + Hydrogen peroxide  (extracellular space)
   Genes: WP_025002378.1

3. IMP cyclohydrolase (ICH), EC 3.5.4.10
   5-Formamido-1-(5-phospho-D-ribosyl)imidazole-4-carboxamide → H2O + IMP  (cytosol)

4. KDOCT, EC 2.7.7.38
   CTP + 3-Deoxy-D-manno-2-octulosonate → CMP-3-deoxy-D-manno-octulosonate + Diphosphate  (cytosol)

5. Nicotinate phosphoribosyltransferase (NCTPPRT)
   Nicotinate D-ribonucleotide + Diphosphate ⇌ H+ + Nicotinate + 5-Phospho-alpha-D-ribose 1-diphosphate  (cytosol)

6. Phosphoglycerate kinase (PGK_1)
   3-Phospho-D-glyceroyl phosphate + ADP ⇌ 3-Phospho-D-glycerate + ATP  (cytosol)
   Genes: WP_025002253.1

7. Phosphoglycerate mutase (PGM_1), EC 5.4.2.12
   3-Phospho-D-glycerate ⇌ D-Glycerate 2-phosphate  (cytosol)
   Genes: WP_025002122.1 or WP_025002525.1

8. SCYSSL (SCYSSL_1)
   2 Reduced glutathione + S-Sulfo-L-cysteine ⇌ L-Cysteine + Oxidized glutathione + H+ + Sulfite  (cytosol)

9. Biomass reaction (Growth)
   0.000215957 10-Formyltetrahydrofolate + 0.497466 L-Alanine + 0.000215957 S-Adenosyl-L-methionine + 0.286451 L-Arginine + 0.233442 L-Asparagine + 0.233442 L-Aspartate + 52.4155 ATP + 0.00504062 Calcium + 0.00504062 Chloride + 0.000557809 CoA + 9.68419e-05 Co2+ + 0.129292 CTP + 0.000686609 Cu2+ + 0.0886878 L-Cysteine + 0.0253397 DATP + 0.0261638 DCTP + 0.0261638 DGTP + 0.0253397 DTTP + 0.000215957 FAD + 0.00650293 Fe2+ + 0.00756142 Fe3+ + 0.254849 L-Glutamine + 0.254849 L-Glutamate + 0.59329 Glycine + 0.208303 GTP + 47.0666 H2O + 0.0917461 L-Histidine + 0.281354 L-Isoleucine + 0.189029 Potassium + 0.436303 L-Leucine + 0.332324 L-Lysine + 0.148832 L-Methionine + 0.00840103 Magnesium + 0.000215957 5,10-Methylenetetrahydrofolate + 0.000669178 Mn2+ + 9.68419e-05 Menaquinol 8 + 0.00177318 NAD+ + 0.000432883 NADP+ + 0.179414 L-Phenylalanine + 0.214074 L-Proline + 0.000215957 Pyridoxal 5'-phosphate + 0.000215957 Riboflavin + 0.208977 L-Serine + 0.004201 Sulfate + 0.000215957 5,6,7,8-Tetrahydrofolate + 0.000215957 Thiamine diphosphate + 0.245675 L-Threonine + 0.0550478 L-Tryptophan + 0.133541 L-Tyrosine + 0.0968419 Undecaprenyl-diphospho-N-acetylmuramoyl-(N-acetylglucosamine)-L-ala-D-glu-meso-2,6-diaminopimeloyl-D-ala-D-ala + 0.139553 UTP + 0.409798 L-Valine + 0.000330231 Zinc → 52.2462 ADP + 52.2462 H+ + 52.242 Phosphate + 0.749462 Diphosphate  (cytosol)

10. Sulfite reductase (ferredoxin dependent) (SULR3_1)
   8 H+ + Sulfite + 3 Ferredoxin (reduced form 4:2) → 3 H2O + Hydrogen sulfide + 3 Ferredoxin (oxidized form 4:2)  (cytosol)

11. Pyruvate synthase (POR_2)
   CoA + Pyruvate + Ferredoxin (oxidized form 4:2) ⇌ Acetyl-CoA + CO2 + H+ + Ferredoxin (reduced form 4:2)  (cytosol)
   Genes: WP_025002718.1

12. Ferredoxin : nadp reductase (FRNDPR2r_1)
   H+ + NADH + 2 NADP+ + Ferredoxin (reduced form 4:2) → NAD+ + 2 NADPH + Ferredoxin (oxidized form 4:2)  (cytosol)
   Genes: WP_025003118.1

Genes: WP_025003118.1, WP_025002378.1, WP_025002253.1, WP_025002122.1, WP_025002525.1, WP_025002718.1